glutathione-glutaredoxin redox reactions in an organism or community that the file does not name
Subsystem of C_acetobutylicum (DriesClose/Validation-PaRMMoSaHN), a genome-scale metabolic model of an organism or community that the file does not name. It holds 3 reactions and 1 gene.

1. Glutathione:protein-disulfide oxidoreductase (rxn06256_c0), EC 1.8.4.2
   2 GSH + Insulin <=> Oxidized glutathione + Insulin dithiol  (cytosol)
   Genes: BCPNCO_18100

2. Glutathione:protein-disulfide oxidoreductase (rxn06527_c0), EC 1.8.4.2
   Oxidized glutathione + Protein dithiol <=> 2 GSH + Protein disulfide  (cytosol)
   Genes: BCPNCO_18100

3. glutaredoxin reductase (rxn08670_c0), EC 1.8.4.2
   2 GSH + glutaredoxin (oxidized) <=> Oxidized glutathione + glutaredoxin (reduced)  (cytosol)
   Genes: BCPNCO_18100